Purine metabolism in an organism or community that the file does not name
Subsystem of 868_or_mb1_mdr_rdr_dp_mb2_lib_bz_fix (JorgeAEP/JorgeEspejel_MasterThesis), a genome-scale metabolic model of an organism or community that the file does not name. It holds 5 reactions and 5 genes.
The model file names no subsystems; reactions are grouped by the subsystem or pathway that their identifiers have in BiGG, VMH, KEGG or MetaCyc, so a group may be only a fragment of its pathway.

1. DGTP:pyruvate 2-O-phosphotransferase, cytosol (AGPOP), EC 2.7.1.40
   DGDP + H+ + Phosphoenolpyruvate -> DGTP + Pyruvate  (cytosol)
   Genes: NCJNGA_01400
   Rhea 30791, 30792; KEGG R01858; MetaNetX MNXR95613

2. Allantoin transport in via proton symport (ALLTNt2r)
   Allantoin [extracellular space] + H+ [extracellular space] -> Allantoin [cytosol] + H+ [cytosol]
   Genes: NCJNGA_02822
   MetaNetX MNXR95770

3. ATAH_1
   Allantoate + H2O <-> (-)-Ureidoglycolate + Urea  (cytosol)
   Genes: NCJNGA_00930

4. Ribosylpyrimidine nucleosidase (GNNUC), EC 3.2.2.1, 3.2.2.8
   Guanosine + H2O -> Guanine + D-Ribose  (cytosol)
   Genes: NCJNGA_01064
   Rhea 30771, 30772; KEGG R01677; MetaNetX MNXR100392

5. Nucleoside diphosphate kinase  ATPIDP (NDPK9), EC 2.7.4.6
   ATP + IDP <-> ADP + ITP  (cytosol)
   Genes: NCJNGA_02252
   Rhea 30347, 30348; KEGG R00722; MetaNetX MNXR101941